MetaCyc:pyrimidine ribonucleotides interconversion in Arabidopsis thaliana
Subsystem of Model Exported from COBRA Toolbox (emilpaulitz/PCM), a genome-scale metabolic model of Arabidopsis thaliana. It holds 4 reactions and 5 genes.

reaction | equation | compartment | EC | gene rule | PMID
ATP:UMP phosphotransferase | Adenosine 5-triphosphate + Uridine 5-phosphate ⇌ Adenosine 5-diphosphate + Uridine diphosphate | chloroplast | 2.7.4.14, 2.7.4.22 | AT3G18680 | -
ATP:CMP phosphotransferase | Adenosine 5-triphosphate + Cytidine 5-monophosphate ⇌ Adenosine 5-diphosphate + CDP | chloroplast | 2.7.4.14, 2.7.4.25 | A0A699GDF5 | -
ATP:CDP phosphotransferase | Adenosine 5-triphosphate + CDP → Adenosine 5-diphosphate + Cytidine triphosphate | chloroplast | 2.7.4.6 | NDPK3 or AT4G23900 or NDPK2 | -
ATP:UDP phosphotransferase | Adenosine 5-triphosphate + Uridine diphosphate → Adenosine 5-diphosphate + Uridine triphosphate | chloroplast | 2.7.4.6 | NDPK3 or AT4G23900 or NDPK2 | -

Genes: NDPK3, AT4G23900, NDPK2, AT3G18680, A0A699GDF5